model_w_kdg_ex (C-CoMP-STC/GEM-mit1002): One carbon pool by folate
Organism: an organism or community that the file does not name
10 reactions and 11 genes.
The model file names no subsystems; reactions are grouped by the subsystem or pathway that their identifiers have in BiGG, VMH, KEGG or MetaCyc, so a group may be only a fragment of its pathway.

- NADP + 5-Methyltetrahydrofolate <=> NADPH + H+ + 5-10-Methylenetetrahydrofolate in the cytosol. 5-methyltetrahydrofolate:NADP+ oxidoreductase (EC 1.5.1.20), encoded by metF [WP_014950980.1]. Rhea 19820; KEGG R01224; MetaNetX MNXR101752, MNXR141868.
- NADP + 5-10-Methylenetetrahydrofolate <=> NADPH + 5-10-Methenyltetrahydrofolate in the cytosol. 5,10-methylenetetrahydrofolate:NADP+ oxidoreductase (EC 1.5.1.5), encoded by folD [WP_014950149.1]. Rhea 22815; KEGG R01220; MetaNetX MNXR141865, MNXR101749.
- H2O + 5-10-Methenyltetrahydrofolate <=> H+ + 10-Formyltetrahydrofolate in the cytosol. 5,10-Methenyltetrahydrofolate 5-hydrolase(decyclizing) (EC 3.5.4.9), encoded by folD [WP_014950149.1]. Rhea 23703; KEGG R01655; MetaNetX MNXR101748.
- 2 H+ + Tetrahydrofolate + N-Formyl-GAR <=> H2O + 5-10-Methenyltetrahydrofolate + GAR in the cytosol. rxn03005 (EC 2.1.2.2), encoded by purN [WP_014979424.1]. Rhea 31134; KEGG R04326; MetaNetX MNXR139269.
- H2O + 5-10-Methenyltetrahydrofolate <=> H+ + 5-Formyltetrahydrofolate in the cytosol. S-Aminomethyldihydrolipoylprotein:(6S)-tetrahydrofolate aminomethyltransferase (ammonia-forming) (EC 2.1.2.10), encoded by glyA [WP_049588376.1] and G_WP_049586601.1 [WP_049586601.1]. KEGG R02300; MetaNetX MNXR99614.
- ATP + 5-Formyltetrahydrofolate => ADP + Phosphate + 5-10-Methenyltetrahydrofolate in the cytosol. 5-Formyltetrahydrofolate cyclo-ligase (ADP-forming) (EC 6.3.3.2), encoded by G_WP_080986378.1 [WP_080986378.1]. Rhea 10491; KEGG R02301; MetaNetX MNXR99668.
- NAD + 5-Methyltetrahydrofolate <=> NADH + H+ + 5-10-Methylenetetrahydrofolate in the cytosol. 5-methyltetrahydrofolate:NAD+ oxidoreductase (EC 1.5.1.20), encoded by metF [WP_014950980.1]. Rhea 19824; KEGG R07168; MetaNetX MNXR142121, MNXR101751.
- Tetrahydrofolate + S-aminomethyldihydrolipoamide => NH3 + 5-10-Methylenetetrahydrofolate + Protein N6-(dihydrolipoyl)lysine in the cytosol. S-aminomethyldihydrolipoylprotein:(6S)-tetrahydrofolate aminomethyltransferase (ammonia-forming) (EC 2.1.2.10), encoded by gcvT [WP_049587956.1] and gcvH [WP_014950360.1]. Rhea 16948; KEGG R04125; MetaNetX MNXR139249, MNXR142211.
- NADP + Tetrahydrofolate <=> NADPH + H+ + Dihydrofolate in the cytosol. 5,6,7,8-Tetrahydrofolate:NADP+ oxidoreductase (EC 1.5.1.3), encoded by (folM [WP_049588769.1] and G_WP_049588847.1 [WP_049588847.1]) or folA [WP_039231980.1]. Rhea 15012, 15011; KEGG R00939; MetaNetX MNXR139012.
- NADP + Dihydrofolate <=> NADPH + H+ + Folate in the cytosol. Dihydrofolate:NADP+ oxidoreductase (EC 1.5.1.3), encoded by (folM [WP_049588769.1] and G_WP_049588847.1 [WP_049588847.1]) or folA [WP_039231980.1]. Rhea 31106; KEGG R02236; MetaNetX MNXR97400.

Genes: metF, folD, G_WP_080986378.1, purN, glyA, G_WP_049586601.1, gcvT, gcvH, folM, G_WP_049588847.1, folA